1752-0509-4-140-s5 (pvilaca/metabolicmodels): Methionine Metabolism
Organism: Mus musculus
5 reactions and 11 genes.

reaction | equation | compartment | EC | gene rule | PMID
AHC | S-Adenosyl-L-homocysteine + H2O ⇌ Adenosine + hcys-L(c) | cytosol | - | (Ahcy) or (Ahcyl1) or (Ahcyl1) | -
Cystathionine beta synthase | hcys-L(c) + ser-L(c) → cyst-L(c) + H2O | cytosol | 4.2.1.22 | Cbs | -
Methionine synthase | 5-Methyltetrahydrofolate + hcys-L(c) → H+ + met-L(c) + 5,6,7,8-Tetrahydrofolate | cytosol | 2.1.1.13 | Mtr | -
Methionine adenosyltransferase | ATP C10H12N5O13P3 + H2O + met-L(c) → S-Adenosyl-L-methionine + Phosphate + Diphosphate | cytosol | 2.5.1.6 | (Mat1a) or (Mat2b and Mat2a) or (Mat2b and Mat2a) | -
DNA (cytosine-5-)-methyltransferase, nucleus | S-Adenosyl-L-methionine + DNA → S-Adenosyl-L-homocysteine + DNA 5-methylcytosine + H+ | nucleus | 2.1.1.37 | (Trdmt1) or (Dnmt3a) or (Trdmt1) or (Trdmt1) or (Dnmt3a) or (Dnmt3b) or (Trdmt1) or (Dnmt3b) or (Dnmt3b) or (Dnmt3a) or (Dnmt1) or (Trdmt1) or (Dnmt3b) or (Dnmt3a) or (Trdmt1) | -

Genes: Ahcy, Ahcyl1, Cbs, Trdmt1, Dnmt3a, Dnmt3b, Dnmt1, Mat1a, Mat2b, Mat2a, Mtr